Terpenoid backbone biosynthesis in Lactiplantibacillus plantarum
Subsystem of Lactobacillus plantarum strain A3 (Tjmoutinho/Lactobacillus), a genome-scale metabolic model of Lactiplantibacillus plantarum. It holds 9 reactions and 13 genes.
The model file names no subsystems; reactions are grouped by the subsystem or pathway that their identifiers have in BiGG, VMH, KEGG or MetaCyc, so a group may be only a fragment of its pathway.

reaction | equation | compartment | EC | gene rule | PMID
rxn01607_c: ATP:(R)-mevalonate 5-phosphotransferase | ATP + Mevalonic acid ⇌ ADP + H+ + 5-phosphomevalonate | cytosol | 2.7.1.36 | 1590_._339_._peg_._369 or (1590_._339_._peg_._1637 or 1590_._339_._peg_._1845 or 1590_._339_._peg_._2189) | -
rxn02322_c: ATP:(R)-5-phosphomevalonate phosphotransferase | ATP + H+ + 5-phosphomevalonate ⇌ ADP + 5-diphosphomevalonate | cytosol | 2.7.4.2 | 1590_._339_._peg_._367 | -
rxn00829_c: ATP:(R)-5-diphosphomevalonate carboxy-lyase (adding ATP; isopentenyl-diphosphate-forming) | ATP + 5-diphosphomevalonate → ADP + Phosphate + CO2 + Isopentenyldiphosphate | cytosol | 4.1.1.33 | 1590_._339_._peg_._368 | -
rxn01486_c: trans,trans-Farnesyl-diphosphate:isopentenyl-diphosphate farnesyltranstransferase | Isopentenyldiphosphate + Farnesyldiphosphate → PPi + H+ + Geranylgeranyl diphosphate | cytosol | 2.5.1.29 | (1590_._339_._peg_._3165 or 1590_._339_._peg_._874) or 1590_._339_._peg_._3166 | -
rxn00830_c: Isopentenyl-diphosphate delta3-delta2-isomerase | Isopentenyldiphosphate ⇌ DMAPP | cytosol | 5.3.3.2 | 1590_._339_._peg_._366 | -
rxn01213_c: Dimethylallyl-diphosphate:isopentenyl-diphosphate | Isopentenyldiphosphate + DMAPP → PPi + H+ + Geranyldiphosphate | cytosol | 2.5.1.1 | 1590_._339_._peg_._252 | -
rxn01466_c: Geranyl-diphosphate:isopentenyl-diphosphate geranyltrans-transferase | Isopentenyldiphosphate + Geranyldiphosphate → PPi + H+ + Farnesyldiphosphate | cytosol | 2.5.1.10 | 1590_._339_._peg_._252 or 1590_._339_._peg_._252 | -
rxn09345_c: Undecaprenyl diphosphate synthase | 8 Isopentenyldiphosphate + Farnesyldiphosphate ⇌ 8 PPi + 8 H+ + Bactoprenyl diphosphate | cytosol | 2.5.1.31 | 1590_._339_._peg_._2515 | -
rxn01500_c: (R)-Mevalonate:NAD+ oxidoreductase (CoA-acetylating) | 2 NAD + CoA + Mevalonic acid ⇌ 2 NADH + 2 H+ + HMG-CoA | cytosol | 1.1.1.88 | 1590_._339_._peg_._745 | -